A KEGG organism pathway
Organism: Parageobacillus sp. KH3-4 (Prokaryotes > Bacteria > Bacilli > Parageobacillus) (part 2 of 3)
Projected from a reference pathway through KEGG orthologs, so not all of it need apply to this organism.

Reaction sequence 15
Step 8: Coproporphyrinogen III <=> Protoporphyrinogen IX. Coproporphyrinogen III + 2 S-Adenosyl-L-methionine <=> Protoporphyrinogen IX + 2 CO2 + 2 L-Methionine + 2 5'-Deoxyadenosine (R06895, EC 1.3.98.3). Catalysed by oxygen-independent coproporphyrinogen III oxidase: PspKH34_10190, PspKH34_30940.
Step 9: Protoporphyrinogen IX <=> Protoporphyrin. Protoporphyrinogen IX + 3 Oxygen <=> Protoporphyrin + 3 Hydrogen peroxide (R03222, EC 1.3.3.4). Catalysed by protoporphyrinogen/coproporphyrinogen III oxidase: hemY (PspKH34_30750).
Step 10: Protoporphyrin <=> Heme. Protoporphyrin + Fe2+ <=> Heme + 2 H+ (R00310, EC 4.98.1.1). Catalysed by protoporphyrin/coproporphyrin ferrochelatase: hemH (PspKH34_30760).

Reaction sequence 16
Step 1: Chorismate <=> Anthranilate. Chorismate + Ammonia <=> Anthranilate + Pyruvate + H2O (R00985, EC 4.1.3.27). Catalysed by anthranilate synthase component I: trpE (PspKH34_13070). Alternatively: Chorismate + L-Glutamine <=> Anthranilate + Pyruvate + L-Glutamate (R00986, EC 4.1.3.27). Catalysed by anthranilate synthase component I: trpE.
Step 2: Anthranilate <=> N-(5-Phospho-D-ribosyl)anthranilate. N-(5-Phospho-D-ribosyl)anthranilate + Diphosphate <=> Anthranilate + 5-Phospho-alpha-D-ribose 1-diphosphate (R01073, EC 2.4.2.18). Catalysed by anthranilate phosphoribosyltransferase: trpD (PspKH34_13080).
Step 3: N-(5-Phospho-D-ribosyl)anthranilate <=> 1-(2-Carboxyphenylamino)-1-deoxy-D-ribulose 5-phosphate (R03509, EC 5.3.1.24). Catalysed by phosphoribosylanthranilate isomerase: trpF (PspKH34_13100).
Step 4: 1-(2-Carboxyphenylamino)-1-deoxy-D-ribulose 5-phosphate <=> Indoleglycerol phosphate. 1-(2-Carboxyphenylamino)-1-deoxy-D-ribulose 5-phosphate <=> Indoleglycerol phosphate + CO2 + H2O (R03508, EC 4.1.1.48). Catalysed by indole-3-glycerol phosphate synthase: trpC (PspKH34_13090).
Step 5: Indoleglycerol phosphate <=> L-Tryptophan. L-Serine + Indoleglycerol phosphate <=> L-Tryptophan + D-Glyceraldehyde 3-phosphate + H2O (R02722, EC 4.2.1.20). Catalysed by tryptophan synthase alpha chain: trpA (PspKH34_13120); tryptophan synthase beta chain: trpB (PspKH34_13110), PspKH34_22890.

Reaction sequence 17 (genes listed for only part of it)
Step 1: Ammonia <=> L-Glutamine. ATP + L-Glutamate + Ammonia <=> ADP + Orthophosphate + L-Glutamine (R00253, EC 6.3.1.2). Catalysed by glutamine synthetase: glnA_1 (PspKH34_16980), glnA_2 (PspKH34_24790).
Step 2: L-Glutamine <=> Carbamoyl phosphate. 2 ATP + L-Glutamine + HCO3- + H2O <=> 2 ADP + Orthophosphate + L-Glutamate + Carbamoyl phosphate (R00575, EC 6.3.5.5). Catalysed by carbamoyl-phosphate synthase large subunit: pyrAB (PspKH34_26740), carB (PspKH34_29670); carbamoyl-phosphate synthase small subunit: pyrAA (PspKH34_26750), carA (PspKH34_29680).
Step 3: Carbamoyl phosphate <=> L-Citrulline. Carbamoyl phosphate + L-Ornithine <=> Orthophosphate + L-Citrulline (R01398, EC 2.1.3.3). Catalysed by ornithine carbamoyltransferase: argF (PspKH34_29660).
Step 4: L-Citrulline <=> N-(L-Arginino)succinate. ATP + L-Citrulline + L-Aspartate <=> AMP + Diphosphate + N-(L-Arginino)succinate (R01954, EC 6.3.4.5). Catalysed by argininosuccinate synthase: argG (PspKH34_07180).
Step 5: N-(L-Arginino)succinate <=> L-Arginine. N-(L-Arginino)succinate <=> Fumarate + L-Arginine (R01086, EC 4.3.2.1). Catalysed by argininosuccinate lyase: argH (PspKH34_07190).
Step 6: L-Arginine <=> CO2 + Ammonia. Reaction R13308. No gene is listed for this step.

Reaction sequence 18
Step 1: Chorismate <=> Prephenate (R01715, EC 5.4.99.5). Catalysed by chorismate mutase: aroH (PspKH34_13060); chorismate mutase: yszB (PspKH34_08790); 3-deoxy-7-phosphoheptulonate synthase / chorismate mutase: PspKH34_06910.
Step 2: Prephenate <=> Phenylpyruvate. Prephenate <=> Phenylpyruvate + H2O + CO2 (R01373, EC 4.2.1.51). Catalysed by prephenate dehydratase: pheA (PspKH34_08800).
Step 3: Phenylpyruvate <=> L-Phenylalanine. L-Phenylalanine + 2-Oxoglutarate <=> Phenylpyruvate + L-Glutamate (R00694, EC 2.6.1.1, 2.6.1.9). Catalysed by aspartate aminotransferase: aspB (PspKH34_13390); histidinol-phosphate aminotransferase: hisC.

Reaction sequence 19 (genes listed for only part of it)
Step 1: D-Glucose 1-phosphate <=> ADP-glucose. ATP + D-Glucose 1-phosphate <=> Diphosphate + ADP-glucose (R00948, EC 2.7.7.27). Catalysed by glucose-1-phosphate adenylyltransferase: glgC (PspKH34_06180), glgD (PspKH34_06190).
Step 2: ADP-glucose <=> Amylose. ADP-glucose + Amylose <=> ADP + Amylose (R02421, EC 2.4.1.21). Catalysed by starch synthase: glgA (PspKH34_06200).
Step 3: Amylose <=> Starch (R02110, EC 2.4.1.18). Catalysed by 1,4-alpha-glucan branching enzyme: glgB (PspKH34_06170).
Step 4: Starch <=> Maltodextrin. Reaction R11261. No gene is listed for this step.
Step 5: Maltodextrin <=> 1-alpha-D-[(1->4)-alpha-D-Glucosyl](n-1)-alpha-D-glucopyranoside. Reaction R01824. No gene is listed for this step.
Step 6: 1-alpha-D-[(1->4)-alpha-D-Glucosyl](n-1)-alpha-D-glucopyranoside <=> alpha,alpha-Trehalose. Reaction R11256. No gene is listed for this step.

Further reactions
* 3-Oxo-OPC8-CoA <=> OPC6-CoA. OPC6-CoA + Acetyl-CoA <=> CoA + 3-Oxo-OPC8-CoA (R07891, EC 2.3.1.16). Catalysed by acetyl-CoA acyltransferase: PspKH34_24850, fadA (PspKH34_04730).
* 3-Oxo-OPC6-CoA <=> OPC4-CoA. OPC4-CoA + Acetyl-CoA <=> CoA + 3-Oxo-OPC6-CoA (R07895, EC 2.3.1.16). Catalysed by acetyl-CoA acyltransferase: PspKH34_24850, fadA.
* 3-Oxo-OPC4-CoA <=> (+)-7-Isojasmonic acid CoA. (+)-7-Isojasmonic acid CoA + Acetyl-CoA <=> CoA + 3-Oxo-OPC4-CoA (R07899, EC 2.3.1.16). Catalysed by acetyl-CoA acyltransferase: PspKH34_24850, fadA.
* Acetyl-CoA <=> Acetoacetyl-CoA. 2 Acetyl-CoA <=> CoA + Acetoacetyl-CoA (R00238, EC 2.3.1.16, 2.3.1.9). Catalysed by acetyl-CoA C-acetyltransferase: PspKH34_24850, atoB (PspKH34_37090); acetyl-CoA acyltransferase: PspKH34_24850, fadA.
* 2-Phosphoglycolate <=> Glycolate. 2-Phosphoglycolate + H2O <=> Glycolate + Orthophosphate (R01334, EC 3.1.3.18). Catalysed by phosphoglycolate phosphatase: pfs (PspKH34_15390).
* Glycolate + Oxygen <=> Glyoxylate + Hydrogen peroxide (R00475, EC 1.1.3.15). Catalysed by glycolate dehydrogenase FAD-linked subunit: glcD (PspKH34_15800), PspKH34_34250; glycolate dehydrogenase FAD-binding subunit: glcE (PspKH34_15780); glycolate dehydrogenase iron-sulfur subunit: PspKH34_15790, glcF (PspKH34_34240).
* Hydrogen peroxide <=> Oxygen. 2 Hydrogen peroxide <=> Oxygen + 2 H2O (R00009, EC 1.11.1.6). Catalysed by catalase: katA (PspKH34_04400).
* Glycine <=> L-Serine. 5,10-Methylenetetrahydrofolate + Glycine + H2O <=> Tetrahydrofolate + L-Serine (R00945, EC 2.1.2.1). Catalysed by glycine hydroxymethyltransferase: glyA (PspKH34_36770).
* Hydroxypyruvate <=> D-Glycerate. D-Glycerate + NAD+ <=> Hydroxypyruvate + NADH + H+ (R01388, EC 1.1.1.26). Catalysed by glyoxylate reductase: PspKH34_05100.
* Glycine <=> Ammonia. Glycine + Tetrahydrofolate + NAD+ <=> 5,10-Methylenetetrahydrofolate + Ammonia + CO2 + NADH + H+ (R01221, EC 1.4.1.27). Catalysed by glycine cleavage system P protein (glycine dehydrogenase) subunit 1: gcvPA (PspKH34_11030); glycine cleavage system P protein (glycine dehydrogenase) subunit 2: gcvPB (PspKH34_11040); dihydrolipoyl dehydrogenase: bfmbC (PspKH34_11550), PspKH34_14400, pdhD (PspKH34_27590); glycine cleavage system T protein (aminomethyltransferase): gcvT (PspKH34_11020); glycine cleavage system H protein: gcvH (PspKH34_04760).
* 2-Methoxy-6-all-trans-polyprenyl-1,4-benzoquinol <=> 5-Methoxy-2-methyl-3-(all-trans-polyprenyl)benzene-1,4-diol. S-Adenosyl-L-methionine + 2-Methoxy-6-all-trans-polyprenyl-1,4-benzoquinol <=> S-Adenosyl-L-homocysteine + 5-Methoxy-2-methyl-3-(all-trans-polyprenyl)benzene-1,4-diol (R09737, EC 2.1.1.201). Catalysed by demethylmenaquinone methyltransferase / 2-methoxy-6-polyprenyl-1,4-benzoquinol methylase: menG.
* D-Fructose 6-phosphate <=> D-Mannose 6-phosphate. D-Mannose 6-phosphate <=> D-Fructose 6-phosphate (R00772, EC 5.3.1.8). Catalysed by mannose-6-phosphate isomerase: manA (PspKH34_37710); glucose/mannose-6-phosphate isomerase: PspKH34_18160.
* D-Mannose 6-phosphate <=> D-Mannose 1-phosphate (R01818, EC 5.4.2.8). Catalysed by phosphomannomutase / phosphoglucomutase: PspKH34_19220.
* D-Mannose 1-phosphate <=> GDP-mannose. GTP + D-Mannose 1-phosphate <=> Diphosphate + GDP-mannose (R00885, EC 2.7.7.13). Catalysed by mannose-1-phosphate guanylyltransferase: PspKH34_19250.
* Anthraniloyl-CoA <=> 2-Methylquinolin-4-ol. Anthraniloyl-CoA + 2 Malonyl-CoA <=> 2-Methylquinolin-4-ol + 3 CO2 + 3 CoA (R12049, EC 2.3.1.-). Catalysed by acyl carrier protein: acpP (PspKH34_26430).
* Indoleglycerol phosphate <=> Indole. Indoleglycerol phosphate <=> Indole + D-Glyceraldehyde 3-phosphate (R02340, EC 4.2.1.20). Catalysed by tryptophan synthase alpha chain: trpA; tryptophan synthase beta chain: trpB, PspKH34_22890.
* L-Methionine <=> S-Adenosyl-L-methionine. Orthophosphate + Diphosphate + S-Adenosyl-L-methionine <=> ATP + L-Methionine + H2O (R00177, EC 2.5.1.6). Catalysed by S-adenosylmethionine synthetase: metK (PspKH34_06500).
* L-4-Hydroxyphenylglycine + L-Arginine + L-Serine <=> Nocardicin G. 5 ATP + 3 L-4-Hydroxyphenylglycine + L-Arginine + L-Serine + H2O <=> 5 AMP + 5 Diphosphate + Nocardicin G + L-4-Hydroxyphenylglycyl-L-arginine (R10880). Catalysed by MbtH protein: ybdZ (PspKH34_01770).
* Fe-coproporphyrin III <=> Heme. Fe-coproporphyrin III + 2 S-Adenosyl-L-methionine <=> Heme + 2 CO2 + 2 5'-Deoxyadenosine + 2 L-Methionine (R12002, EC 1.3.98.6). Catalysed by AdoMet-dependent heme synthase: PspKH34_29900.
* Fe-coproporphyrin III <=> Heme. Fe-coproporphyrin III + 2 Hydrogen peroxide <=> Heme + 2 CO2 + 4 H2O (R11522, EC 1.3.98.5). Catalysed by hydrogen peroxide-dependent heme synthase: PspKH34_37280.
* L-Arogenate <=> L-Phenylalanine. L-Arogenate <=> L-Phenylalanine + H2O + CO2 (R00691, EC 4.2.1.51). Catalysed by prephenate dehydratase: pheA.
* trans,trans-Farnesyl diphosphate <=> di-trans,poly-cis-Undecaprenyl diphosphate. trans,trans-Farnesyl diphosphate + 8 Isopentenyl diphosphate <=> di-trans,poly-cis-Undecaprenyl diphosphate + 8 Diphosphate (R06447, EC 2.5.1.31). Catalysed by undecaprenyl diphosphate synthase: uppS (PspKH34_25800).
* trans,trans-Farnesyl diphosphate <=> all-trans-Heptaprenyl diphosphate. trans,trans-Farnesyl diphosphate + 4 Isopentenyl diphosphate <=> all-trans-Heptaprenyl diphosphate + 4 Diphosphate (R09247, EC 2.5.1.30). Catalysed by heptaprenyl diphosphate synthase component 1: hepS (PspKH34_12990); heptaprenyl diphosphate synthase component 2: hepT (PspKH34_13010).
* Acyl-carrier protein + Malonyl-CoA <=> Malonyl-[acyl-carrier protein]. Malonyl-CoA + Acyl-carrier protein <=> CoA + Malonyl-[acyl-carrier protein] (R01626, EC 2.3.1.39). Catalysed by [acyl-carrier-protein] S-malonyltransferase: fabD (PspKH34_26450).
* Acetyl-CoA <=> Malonyl-CoA. ATP + Acetyl-CoA + HCO3- <=> ADP + Orthophosphate + Malonyl-CoA (R00742, EC 6.4.1.2). Catalysed by acetyl-CoA carboxylase, biotin carboxylase subunit: accC1 (PspKH34_11330), accC2 (PspKH34_16470); acetyl-CoA carboxylase carboxyl transferase subunit alpha: accA (PspKH34_07330); acetyl-CoA carboxylase carboxyl transferase subunit beta: accD (PspKH34_07320); acetyl-CoA carboxylase biotin carboxyl carrier protein: accB_1 (PspKH34_11320), accB_2 (PspKH34_16480).
* Acetaldehyde <=> Acetate. Acetaldehyde + NAD+ + H2O <=> Acetate + NADH + H+ (R00710, EC 1.2.1.3). Catalysed by aldehyde dehydrogenase (NAD+): dhaS (PspKH34_14240), aldY_1 (PspKH34_15120), aldY_2 (PspKH34_19620).
* Acetate <=> Acetyl-CoA. ATP + Acetate + CoA <=> AMP + Diphosphate + Acetyl-CoA (R00235, EC 6.2.1.1). Catalysed by acetyl-CoA synthetase: PspKH34_06960, acsA (PspKH34_07070).
* Propanoyl-CoA + Acetyl-CoA <=> 2-Methylacetoacetyl-CoA. Propanoyl-CoA + Acetyl-CoA <=> CoA + 2-Methylacetoacetyl-CoA (R00927, EC 2.3.1.16). Catalysed by acetyl-CoA acyltransferase: PspKH34_24850, fadA.
* Acetaldehyde <=> Acetate. Acetaldehyde + NADP+ + H2O <=> Acetate + NADPH + H+ (R00711, EC 1.2.1.-). Catalysed by aldehyde dehydrogenase: PspKH34_02560.
* Malonyl-CoA <=> Dodecanoyl-[acyl-carrier protein]. Malonyl-CoA + Acetyl-CoA <=> Dodecanoyl-[acyl-carrier protein] (R11671). Catalysed by 3-oxoacyl-[acyl-carrier protein] reductase: ytkK (PspKH34_07220), PspKH34_17430, ymfI (PspKH34_25440), fabG (PspKH34_26440), PspKH34_27980; enoyl-[acyl-carrier protein] reductase I: fabI (PspKH34_29280); [acyl-carrier-protein] S-malonyltransferase: fabD.
* L-Phenylalanine <=> Phenylpyruvate. L-Phenylalanine + H2O + NAD+ <=> Phenylpyruvate + Ammonia + NADH + H+ (R00688, EC 1.4.1.20). Catalysed by phenylalanine dehydrogenase: yqiT_2 (PspKH34_14350).
* L-Aspartate <=> Oxaloacetate. L-Aspartate + 2-Oxoglutarate <=> Oxaloacetate + L-Glutamate (R00355, EC 2.6.1.1). Catalysed by aspartate aminotransferase: aspB.
* Oxaloacetate <=> Phosphoenolpyruvate. ATP + Oxaloacetate <=> ADP + Phosphoenolpyruvate + CO2 (R00341, EC 4.1.1.49). Catalysed by phosphoenolpyruvate carboxykinase (ATP): pckA (PspKH34_06490).
* Phosphoenolpyruvate + Glycerone <=> Pyruvate + Glycerone phosphate (R01012, EC 2.7.1.121). Catalysed by phosphoenolpyruvate---glycerone phosphotransferase subunit DhaK: dhaK1 (PspKH34_24120).
* Glycerone phosphate <=> sn-Glycerol 1-phosphate. sn-Glycerol 1-phosphate + NAD+ <=> Glycerone phosphate + NADH + H+ (R05679, EC 1.1.1.261). Catalysed by glycerol-1-phosphate dehydrogenase [NAD(P)+]: egsA (PspKH34_21270).
* sn-Glycerol 1-phosphate <=> Heptaprenylglyceryl phosphate. sn-Glycerol 1-phosphate + all-trans-Heptaprenyl diphosphate <=> Heptaprenylglyceryl phosphate + Diphosphate (R12699, EC 2.5.1.-). Catalysed by heptaprenylglyceryl phosphate synthase: pcrB (PspKH34_35270).
* Heptaprenylglycerol <=> Diacetylheptaprenylglycerol. Heptaprenylglycerol + 2 Acetyl-CoA <=> Diacetylheptaprenylglycerol + 2 CoA (R12701, EC 2.3.1.-). Catalysed by heptaprenylglycerol acetyltransferase: PspKH34_03850.
* Glycerone phosphate <=> sn-Glycerol 1-phosphate. sn-Glycerol 1-phosphate + NADP+ <=> Glycerone phosphate + NADPH + H+ (R05680, EC 1.1.1.261). Catalysed by glycerol-1-phosphate dehydrogenase [NAD(P)+]: egsA.
* Pyruvate <=> Phosphoenolpyruvate. ATP + Pyruvate <=> ADP + Phosphoenolpyruvate (R00200, EC 2.7.1.40). Catalysed by pyruvate kinase: pyk (PspKH34_07350).
* Pyruvate <=> Acetyl-CoA. Pyruvate + CoA + NAD+ <=> Acetyl-CoA + CO2 + NADH + H+ (R00209, EC 1.2.1.104). Catalysed by pyruvate dehydrogenase E1 component subunit alpha: pdhA (PspKH34_27620); pyruvate dehydrogenase E1 component subunit beta: PspKH34_27610; dihydrolipoyl dehydrogenase: bfmbC, PspKH34_14400, pdhD; pyruvate dehydrogenase E2 component (dihydrolipoyllysine-residue acetyltransferase): pdhC_1 (PspKH34_22760), PspKH34_23950, pdhC_2 (PspKH34_27600).
* Pyruvate <=> Acetyl-CoA. 2 Reduced ferredoxin + Acetyl-CoA + CO2 + 2 H+ <=> 2 Oxidized ferredoxin + Pyruvate + CoA (R01196, EC 1.2.7.11). Catalysed by 2-oxoglutarate/2-oxoacid ferredoxin oxidoreductase subunit alpha: PspKH34_25330; 2-oxoglutarate/2-oxoacid ferredoxin oxidoreductase subunit beta: PspKH34_25320.
* L-Tyrosine <=> 3-(4-Hydroxyphenyl)pyruvate. L-Tyrosine + H2O + Oxygen <=> 3-(4-Hydroxyphenyl)pyruvate + Ammonia + Hydrogen peroxide (R00729, EC 1.4.3.2). Catalysed by L-amino-acid oxidase: yobN (PspKH34_13710).
* L-Tyrosine <=> 3-(4-Hydroxyphenyl)pyruvate. L-Tyrosine + 2-Oxoglutarate <=> 3-(4-Hydroxyphenyl)pyruvate + L-Glutamate (R00734, EC 2.6.1.1, 2.6.1.9). Catalysed by aspartate aminotransferase: aspB; histidinol-phosphate aminotransferase: hisC.
* L-Tyrosine <=> 3-(4-Hydroxyphenyl)pyruvate. L-Tyrosine + H2O + NAD+ <=> 3-(4-Hydroxyphenyl)pyruvate + Ammonia + NADH + H+ (R09830, EC 1.4.1.20). Catalysed by phenylalanine dehydrogenase: yqiT_2.
* Dimethylallyl diphosphate <=> tRNA containing 6-isopentenyladenosine. Dimethylallyl diphosphate + tRNA adenine <=> Diphosphate + tRNA containing 6-isopentenyladenosine (R01122, EC 2.5.1.75). Catalysed by tRNA dimethylallyltransferase: miaA (PspKH34_24930).
* Dimethylallyl diphosphate <=> 1-Hydroxy-2-methyl-2-butenyl 4-diphosphate. Dimethylallyl diphosphate + 2 Oxidized ferredoxin + H2O <=> 1-Hydroxy-2-methyl-2-butenyl 4-diphosphate + 2 Reduced ferredoxin + 2 H+ (R08210, EC 1.17.7.4). Catalysed by 4-hydroxy-3-methylbut-2-en-1-yl diphosphate reductase: ispH.
* Menaquinone <=> Menaquinol. Menaquinone + H+ + NADH <=> Menaquinol + NAD+ (R02964, EC 1.6.5.2). Catalysed by NAD(P)H dehydrogenase (quinone): PspKH34_31890; NAD(P)H dehydrogenase (quinone): ytfG (PspKH34_23390).
* Isochorismate <=> (2S,3S)-2,3-Dihydro-2,3-dihydroxybenzoate. Isochorismate + H2O <=> (2S,3S)-2,3-Dihydro-2,3-dihydroxybenzoate + Pyruvate (R03037, EC 3.3.2.1). Catalysed by bifunctional isochorismate lyase / aryl carrier protein: PspKH34_01750.
* (2S,3S)-2,3-Dihydro-2,3-dihydroxybenzoate <=> 2,3-Dihydroxybenzoate. (2S,3S)-2,3-Dihydro-2,3-dihydroxybenzoate + NAD+ <=> 2,3-Dihydroxybenzoate + NADH + H+ (R01505, EC 1.3.1.28). Catalysed by 2,3-dihydro-2,3-dihydroxybenzoate dehydrogenase: dhbA (PspKH34_01720).
* 2,3-Dihydroxybenzoate <=> Enterochelin. 6 ATP + 3 2,3-Dihydroxybenzoate + 3 L-Serine <=> Enterochelin + 6 AMP + 6 Diphosphate (R07644, EC 6.3.2.14). Catalysed by bifunctional isochorismate lyase / aryl carrier protein: PspKH34_01750; 2,3-dihydroxybenzoate---[aryl-carrier protein] ligase: dhbE (PspKH34_01740).
* Phylloquinol <=> Phylloquinone. Phylloquinone + NADH + H+ <=> Phylloquinol + NAD+ (R03816, EC 1.6.5.2). Catalysed by NAD(P)H dehydrogenase (quinone): PspKH34_31890; NAD(P)H dehydrogenase (quinone): ytfG.
* L-Valine <=> 3-Methyl-2-oxobutanoic acid. L-Valine + H2O + NAD+ <=> 3-Methyl-2-oxobutanoic acid + Ammonia + NADH + H+ (R01434, EC 1.4.1.9). Catalysed by leucine dehydrogenase: yqiT_1 (PspKH34_11530).
* L-Isoleucine <=> (S)-3-Methyl-2-oxopentanoic acid. L-Isoleucine + NAD+ + H2O <=> (S)-3-Methyl-2-oxopentanoic acid + Ammonia + NADH + H+ (R02196, EC 1.4.1.9). Catalysed by leucine dehydrogenase: yqiT_1.
* 2-Oxoglutarate <=> Succinyl-CoA. 2 Reduced ferredoxin + Succinyl-CoA + CO2 + 2 H+ <=> 2 Oxidized ferredoxin + 2-Oxoglutarate + CoA (R01197, EC 1.2.7.11, 1.2.7.3). Catalysed by 2-oxoglutarate/2-oxoacid ferredoxin oxidoreductase subunit alpha: PspKH34_25330; 2-oxoglutarate/2-oxoacid ferredoxin oxidoreductase subunit beta: PspKH34_25320.
* 2-Oxoglutarate <=> Succinyl-CoA. 2-Oxoglutarate + CoA + NAD+ <=> Succinyl-CoA + CO2 + NADH + H+ (R08549, EC 1.2.1.105). Catalysed by 2-oxoglutarate dehydrogenase E1 component: odhA (PspKH34_28010); dihydrolipoyl dehydrogenase: bfmbC, PspKH34_14400, pdhD; 2-oxoglutarate dehydrogenase E2 component (dihydrolipoamide succinyltransferase): odhB (PspKH34_28000).
* L-Glutamate <=> 2-Oxoglutarate. 2 L-Glutamate + NADP+ <=> L-Glutamine + 2-Oxoglutarate + NADPH + H+ (R00114, EC 1.4.1.13). Catalysed by glutamate synthase (NADPH) large chain: gltA (PspKH34_24000), PspKH34_32680; glutamate synthase (NADPH) small chain: gltB (PspKH34_23990).
* L-Glutamate <=> L-Glutamyl 5-phosphate. ATP + L-Glutamate <=> ADP + L-Glutamyl 5-phosphate (R00239, EC 2.7.2.11). Catalysed by glutamate 5-kinase: proB (PspKH34_14130).
* L-Glutamate <=> N-Acetyl-L-glutamate. Acetyl-CoA + L-Glutamate <=> CoA + N-Acetyl-L-glutamate (R00259, EC 2.3.1.1). Catalysed by glutamate N-acetyltransferase / amino-acid N-acetyltransferase: argJ (PspKH34_29710).
* N-Acetyl-L-glutamate <=> N-Acetyl-L-glutamate 5-phosphate. ATP + N-Acetyl-L-glutamate <=> ADP + N-Acetyl-L-glutamate 5-phosphate (R02649, EC 2.7.2.8). Catalysed by acetylglutamate kinase: argB (PspKH34_29700).
* Uroporphyrinogen I <=> Coproporphyrinogen I. Uroporphyrinogen I <=> Coproporphyrinogen I + 4 CO2 (R04972, EC 4.1.1.37). Catalysed by uroporphyrinogen decarboxylase: hemE.
* Coproporphyrinogen III <=> Coproporphyrin III. Coproporphyrinogen III + 3 Oxygen <=> Coproporphyrin III + 3 Hydrogen peroxide (R04178, EC 1.3.3.15). Catalysed by protoporphyrinogen/coproporphyrinogen III oxidase: hemY.
* Heme <=> Heme O. Heme + H2O + trans,trans-Farnesyl diphosphate <=> Heme O + Diphosphate (R07411, EC 2.5.1.141). Catalysed by heme o synthase: ctaB2 (PspKH34_27380).
* Heme O <=> Heme A. Heme O + H2O + 2 Acceptor <=> Heme A + 2 Reduced acceptor (R07412, EC 1.17.99.9). Catalysed by heme a synthase: ctaA (PspKH34_27390).
* 3-Phospho-D-glycerate <=> 3-Phospho-D-glyceroyl phosphate. ATP + 3-Phospho-D-glycerate <=> ADP + 3-Phospho-D-glyceroyl phosphate (R01512, EC 2.7.2.3). Catalysed by phosphoglycerate kinase: pgk (PspKH34_04080).
* 3-Phospho-D-glycerate <=> 3-Phosphonooxypyruvate. 3-Phospho-D-glycerate + NAD+ <=> 3-Phosphonooxypyruvate + NADH + H+ (R01513, EC 1.1.1.95). Catalysed by D-3-phosphoglycerate dehydrogenase / 2-oxoglutarate reductase: serA (PspKH34_12550), PspKH34_22090.
* L-Serine <=> Pyruvate. L-Serine <=> Pyruvate + Ammonia (R00220, EC 4.3.1.19). Catalysed by threonine dehydratase: PspKH34_16380, ilvA (PspKH34_19720).
* O-Phospho-L-serine <=> 3-Phosphonooxypyruvate. O-Phospho-L-serine + 2-Oxoglutarate <=> 3-Phosphonooxypyruvate + L-Glutamate (R04173, EC 2.6.1.52). Catalysed by phosphoserine aminotransferase: serC (PspKH34_30880).
* L-Cystathionine <=> L-Cysteine. L-Cystathionine + H2O <=> L-Cysteine + Ammonia + 2-Oxobutanoate (R01001, EC 4.4.1.1). Catalysed by cystathionine gamma-lyase: mdeA (PspKH34_01950); cystathionine gamma-lyase / homocysteine desulfhydrase: PspKH34_09440.
* L-Cystathionine <=> L-Homocysteine. L-Cystathionine + H2O <=> L-Homocysteine + Ammonia + Pyruvate (R01286, EC 4.4.1.13). Catalysed by cysteine-S-conjugate beta-lyase: metC (PspKH34_29060); cysteine-S-conjugate beta-lyase: patB (PspKH34_05360).
* L-Homocysteine <=> L-Methionine. 5-Methyltetrahydrofolate + L-Homocysteine <=> Tetrahydrofolate + L-Methionine (R00946, EC 2.1.1.13). Catalysed by 5-methyltetrahydrofolate--homocysteine methyltransferase: metH (PspKH34_30110); methionine synthase / methylenetetrahydrofolate reductase (NADH): yitJ (PspKH34_30100).
* 2-(2'-Methylthio)ethylmalic acid <=> 3-(2'-Methylthio)ethylmalic acid (R08620, EC 4.2.1.170). Catalysed by 3-isopropylmalate/(R)-2-methylmalate dehydratase large subunit: leuC.
* 2-Oxo-5-methylthiopentanoic acid <=> Homomethionine. 2-Oxo-5-methylthiopentanoic acid + L-Amino acid <=> Homomethionine + 2-Oxo acid (R08622, EC 2.6.1.-). Catalysed by branched-chain amino acid aminotransferase: PspKH34_08210.
* D-Glycerate <=> 2-Phospho-D-glycerate. D-Glycerate + ATP <=> 2-Phospho-D-glycerate + ADP (R08572, EC 2.7.1.165). Catalysed by glycerate 2-kinase: glxK (PspKH34_37770).
* 2-Phospho-D-glycerate <=> Phosphoenolpyruvate. 2-Phospho-D-glycerate <=> Phosphoenolpyruvate + H2O (R00658, EC 4.2.1.11). Catalysed by enolase 1/2/3: eno (PspKH34_04110).
* 2-Phospho-D-glycerate <=> 3-Phospho-D-glycerate (R01518, EC 5.4.2.12). Catalysed by 2,3-bisphosphoglycerate-independent phosphoglycerate mutase: gpmI (PspKH34_04100).
* Ammonia <=> L-Glutamine. L-Glutamine + H2O <=> L-Glutamate + Ammonia (R00256, EC 3.5.1.2, 6.3.5.5). Catalysed by glutaminase: glsA2 (PspKH34_13850); carbamoyl-phosphate synthase large subunit: pyrAB, carB; carbamoyl-phosphate synthase small subunit: pyrAA, carA; phosphoribosylformylglycinamidine synthase subunit PurQ / glutaminase: purQ (PspKH34_35380).
* L-Proline <=> (S)-1-Pyrroline-5-carboxylate. L-Proline + NAD+ <=> (S)-1-Pyrroline-5-carboxylate + NADH + H+ (R01248, EC 1.5.1.2). Catalysed by pyrroline-5-carboxylate reductase: proC_2 (PspKH34_11780).
* L-Proline <=> (S)-1-Pyrroline-5-carboxylate. L-Proline + NADP+ <=> (S)-1-Pyrroline-5-carboxylate + NADPH + H+ (R01251, EC 1.5.1.2). Catalysed by pyrroline-5-carboxylate reductase: proC_2.
* L-Proline <=> (S)-1-Pyrroline-5-carboxylate. L-Proline + Quinone <=> (S)-1-Pyrroline-5-carboxylate + Hydroquinone (R01253, EC 1.5.5.2). Catalysed by proline dehydrogenase: putA (PspKH34_04690).
* ATP + Glycerol <=> ADP + sn-Glycerol 3-phosphate (R00847, EC 2.7.1.30). Catalysed by glycerol kinase: glpK (PspKH34_24480).
* Links D-Glyceraldehyde and D-Glycerate. D-Glyceraldehyde + NAD+ + H2O <=> D-Glycerate + NADH + H+ (R01752, EC 1.2.1.3). Catalysed by aldehyde dehydrogenase (NAD+): dhaS, aldY_1, aldY_2.
* CDP-diacylglycerol <=> Phosphatidylserine. CDP-diacylglycerol + L-Serine <=> CMP + Phosphatidylserine (R01800, EC 2.7.8.8). Catalysed by CDP-diacylglycerol---serine O-phosphatidyltransferase: pssA (PspKH34_09970).
* Phosphatidylserine <=> Phosphatidylethanolamine. Phosphatidylserine <=> Phosphatidylethanolamine + CO2 (R02055, EC 4.1.1.65). Catalysed by phosphatidylserine decarboxylase: psd (PspKH34_09980).
* Phosphatidate <=> CDP-diacylglycerol. CTP + Phosphatidate <=> Diphosphate + CDP-diacylglycerol (R01799, EC 2.7.7.41). Catalysed by phosphatidate cytidylyltransferase: cdsA (PspKH34_25790).
* Phosphatidate <=> 1-Acyl-sn-glycerol 3-phosphate. Phosphatidate + CoA <=> 1-Acyl-sn-glycerol 3-phosphate + Acyl-CoA (R02241, EC 2.3.1.51). Catalysed by 1-acyl-sn-glycerol-3-phosphate acyltransferase: PspKH34_12790.

This pathway is Biosynthesis of secondary metabolites - Parageobacillus sp. KH3-4.
KEGG pathway parg01110
